Tropane, piperidine and pyridine alkaloid biosynthesis in Lactococcus lactis subsp. cremoris (strain NZ9000)
Subsystem of Path2Models BMID000000142073, a genome-scale metabolic model of Lactococcus lactis subsp. cremoris (strain NZ9000). It holds 2 reactions and 1 gene.
The model assigns no subsystems; reactions are grouped by the KEGG pathway of their KEGG reaction, so a group may be only a fragment of its pathway. Arrows are two-way because the pipeline did not curate directions.

- 2-oxoglutarate + L-phenylalanine <=> keto-phenylpyruvate + L-glutamate in the intracellular. L-Phenylalanine:2-oxoglutarate aminotransferase (EC 2.6.1.1, 2.6.1.24, 2.6.1.42, 2.6.1.5, 2.6.1.57, 2.6.1.58, 2.6.1.60, 2.6.1.7, 2.6.1.9), encoded by LLNZ_06710.
- pyruvate + L-phenylalanine <=> keto-phenylpyruvate + L-alanine zwitterion in the intracellular. L-phenylalanine:pyruvate aminotransferase (EC 2.6.1.58), encoded by LLNZ_06710.